One subsystem of B_wexlerae (DriesClose/Validation-PaRMMoSaHN), a genome-scale metabolic model of an organism or community that the file does not name: 21 reactions and 9 genes.

- ATP + Acetate <-> ADP + Acetylphosphate in the cytosol. ATP:acetate phosphotransferase (EC 2.7.2.1), encoded by KMAKEL_00475.
- Phosphate + Acetyl-CoA <-> CoA + Acetylphosphate in the cytosol. acetyl-CoA:phosphate acetyltransferase (EC 2.3.1.8), encoded by KMAKEL_00480.
- NAD + Ethanol <-> H+ + NADH + Acetaldehyde in the cytosol. Ethanol:NAD+ oxidoreductase (EC 1.1.1.1), encoded by KMAKEL_11665.
- NAD + CoA + Acetaldehyde <-> H+ + NADH + Acetyl-CoA in the cytosol. acetaldehyde:NAD+ oxidoreductase (CoA-acetylating) (EC 1.2.1.10), encoded by KMAKEL_02460.
- NAD + Glycerol <-> H+ + NADH + D-Glyceraldehyde in the cytosol. Glycerol:NAD+ oxidoreductase (EC 1.1.1.1), encoded by KMAKEL_11665 or KMAKEL_16290.
- NAD + CoA + Butanal <-> H+ + NADH + Butyryl-CoA in the cytosol. butanal:NAD+ oxidoreductase (CoA-acylating) (EC 1.2.1.57), encoded by KMAKEL_02460 or KMAKEL_11665.
- NAD + Retinol <-> H+ + NADH + Retinal in the cytosol. Retinol:NAD+ oxidoreductase (EC 1.1.1.1), encoded by KMAKEL_11665.
- H+ + NADH + Propanal <-> NAD + Optal in the cytosol. Propane-1,3-diol:NAD+ 1-oxidoreductase (EC 1.1.1.1), encoded by KMAKEL_02405 or KMAKEL_07150 or KMAKEL_11665 or KMAKEL_13690 or KMAKEL_18440.
- NAD + 2-phenylethanol <-> H+ + NADH + alpha-Tolualdehyde in the cytosol. Phenylethylalcohol:NAD+ oxidoreductase (EC 1.1.1.1), encoded by KMAKEL_11665.
- NAD + Tyrosol <-> H+ + NADH + 4-Hydroxyphenylacetaldehyde in the cytosol. 4-Hydroxyphenylethanol:NAD+ oxidoreductase (EC 1.1.1.1), encoded by KMAKEL_11665.
- NAD + 5beta-Cholestane-3alpha,7alpha,26-triol <-> H+ + NADH + 3alpha,7alpha-Dihydroxy-5beta-cholestan-26-al in the cytosol. rxn03282 (EC 1.1.1.1), encoded by KMAKEL_11665.
- NAD + 3,4-Dihydroxyphenylethyleneglycol <-> H+ + NADH + 3,4-Dihydroxymandelaldehyde in the cytosol. 3,4-Dihydroxyphenylethyleneglycol:NAD+ oxidoreductase (EC 1.1.1.1), encoded by KMAKEL_11665.
- NAD + Isoamyl alcohol <-> H+ + NADH + 3-Methylbutanal in the cytosol. 3-Methylbutanol:NAD(P) oxidoreductase (EC 1.1.1.1), encoded by KMAKEL_11665.
- NAD + 1-Naphthalenemethanol <-> H+ + NADH + 1-Naphthaldehyde in the cytosol. 1-hydroxymethylnaphthalene:NAD+ oxidoreductase (EC 1.1.1.1), encoded by KMAKEL_11665.
- NAD + (2-Naphthyl)methanol <-> H+ + NADH + 2-Naphthaldehyde in the cytosol. (2-naphthyl)methanol:NAD+ oxidoreductase (EC 1.1.1.1), encoded by KMAKEL_11665.
- H+ + NADH + Chloral hydrate -> H2O + NAD + Trichloroethanol in the cytosol. Trichloroethanol:NAD+ oxidoreductase (EC 1.1.1.1), encoded by KMAKEL_11665.
- H+ + NADH + Aldophosphamide <-> NAD + Alcophosphamide in the cytosol. alcophosphamide:NAD+ oxidoreductase (EC 1.1.1.1), encoded by KMAKEL_11665.
- NAD + 2-Phenyl-1,3-propanediol monocarbamate <-> H+ + NADH + 3-Carbamoyl-2-phenylpropionaldehyde in the cytosol. 2-phenyl-1,3-propanediol monocarbamate:NAD+ oxidoreductase (EC 1.1.1.1), encoded by KMAKEL_11665.
- NAD + 4-Hydroxy-5-phenyltetrahydro-1,3-oxazin-2-one <-> H+ + NADH + 5-Phenyl-1,3-oxazinane-2,4-dione in the cytosol. 4-hydroxy-5-phenyltetrahydro-1,3-oxazin-2-one:NAD+ oxidoreductase (EC 1.1.1.1), encoded by KMAKEL_11665.
- NAD + trans-3-Chloro-2-propene-1-ol <-> H+ + NADH + 3-Chloroallyl aldehyde in the cytosol. trans-3-Chloro-2-propene-1-ol:NAD+ oxidoreductase (EC 1.1.1.1), encoded by KMAKEL_11665.
- NAD + cis-3-Chloro-2-propene-1-ol <-> H+ + NADH + cis-3-Chloroallyl aldehyde in the cytosol. cis-3-Chloro-2-propene-1-ol:NAD+ oxidoreductase (EC 1.1.1.1), encoded by KMAKEL_11665.

Subsystem: acetylene degradation